A KEGG organism pathway
Organism: Clostridioides difficile CD196 (Prokaryotes > Bacteria > Clostridia > Clostridioides)
The steps and any description are KEGG's general ones. This genome's genes are matched to them by orthology.

## Reaction sequence 1
1) D-Fructose 6-phosphate + D-Glyceraldehyde 3-phosphate <=> D-Erythrose 4-phosphate + D-Xylulose 5-phosphate (R01067, EC 2.2.1.1). Catalysed by transketolase: tkt' (CD196_3249), tkt (CD196_3250), tkt' (CD196_2164), tkt (CD196_2165).
2) D-Erythrose 4-phosphate + D-Fructose 6-phosphate <=> Sedoheptulose 7-phosphate + D-Glyceraldehyde 3-phosphate. Sedoheptulose 7-phosphate + D-Glyceraldehyde 3-phosphate <=> D-Erythrose 4-phosphate + D-Fructose 6-phosphate (R08575, EC 2.2.1.2). Catalysed by transaldolase: tal1 (CD196_2172).
3) Sedoheptulose 7-phosphate + D-Glyceraldehyde 3-phosphate <=> D-Ribose 5-phosphate + D-Xylulose 5-phosphate (R01641, EC 2.2.1.1). Catalysed by transketolase: tkt', tkt.
4) D-Xylulose 5-phosphate <=> D-Ribulose 5-phosphate. D-Ribulose 5-phosphate <=> D-Xylulose 5-phosphate (R01529, EC 5.1.3.1). Catalysed by ribulose-phosphate 3-epimerase: CD196_2414, rpe (CD196_2162).
5) D-Ribulose 5-phosphate <=> D-Ribose 5-phosphate. D-Ribose 5-phosphate <=> D-Ribulose 5-phosphate (R01056, EC 5.3.1.6). Catalysed by ribose 5-phosphate isomerase B: rpiB2 (CD196_3270), rpiB1 (CD196_2163).

## Reaction sequence 2 (genes listed for only part of it)
1) beta-D-Glucose 6-phosphate => D-Glucono-1,5-lactone 6-phosphate. Reaction R02736 or R10907. No gene is listed for this step.
2) D-Glucono-1,5-lactone 6-phosphate => 6-Phospho-D-gluconate. Reaction R02035. No gene is listed for this step.
3) 6-Phospho-D-gluconate => D-Ribulose 5-phosphate. Reaction R01528 or R10221. No gene is listed for this step.
4) D-Ribulose 5-phosphate <=> D-Xylulose 5-phosphate. Reaction R01529 (CD196_2414, rpe), as in step 4 of reaction sequence 1.
5) From the product of step 3: D-Ribulose 5-phosphate <=> D-Ribose 5-phosphate. Reaction R01056 (rpiB2, rpiB1), as in step 5 of reaction sequence 1.
6) D-Ribose 5-phosphate + D-Xylulose 5-phosphate <=> Sedoheptulose 7-phosphate + D-Glyceraldehyde 3-phosphate. Reaction R01641 (tkt', tkt), as in step 3 of reaction sequence 1.
7) Sedoheptulose 7-phosphate + D-Glyceraldehyde 3-phosphate <=> D-Erythrose 4-phosphate + D-Fructose 6-phosphate. Reaction R08575 (tal1), as in step 2 of reaction sequence 1.
8) D-Erythrose 4-phosphate + D-Xylulose 5-phosphate <=> D-Fructose 6-phosphate + D-Glyceraldehyde 3-phosphate. Reaction R01067 (tkt', tkt), as in step 1 of reaction sequence 1.
9) D-Fructose 6-phosphate <=> alpha-D-Glucose 6-phosphate. alpha-D-Glucose 6-phosphate <=> D-Fructose 6-phosphate (R13199, EC 5.3.1.9). Catalysed by glucose-6-phosphate isomerase: pgi (CD196_3100).
10) alpha-D-Glucose 6-phosphate <=> beta-D-Glucose 6-phosphate (R02739, EC 5.3.1.9). Catalysed by glucose-6-phosphate isomerase: pgi.

## Reaction sequence 3 (genes listed for only part of it)
1) D-Ribulose 5-phosphate + Formaldehyde <=> D-arabino-Hex-3-ulose 6-phosphate. Reaction R05338. No gene is listed for this step.
2) D-arabino-Hex-3-ulose 6-phosphate <=> D-Fructose 6-phosphate. Reaction R05339. No gene is listed for this step.
3) D-Fructose 6-phosphate => D-Fructose 1,6-bisphosphate. ATP + D-Fructose 6-phosphate <=> ADP + D-Fructose 1,6-bisphosphate (R00756, EC 2.7.1.11). Catalysed by 6-phosphofructokinase 1: pfkA (CD196_3171); ATP-dependent phosphofructokinase / diphosphate-dependent phosphofructokinase: CD196_2901.
4) D-Fructose 1,6-bisphosphate <=> D-Glyceraldehyde 3-phosphate. D-Fructose 1,6-bisphosphate <=> Glycerone phosphate + D-Glyceraldehyde 3-phosphate (R01068, EC 4.1.2.13). Catalysed by fructose-bisphosphate aldolase, class II: CD196_2932, fba (CD196_0388).

## Further reactions
- 2-Dehydro-3-deoxy-6-phospho-D-gluconate <=> D-Glyceraldehyde 3-phosphate + Pyruvate (R05605, EC 4.1.2.14). Catalysed by 2-dehydro-3-deoxyphosphogluconate aldolase / (4S)-4-hydroxy-2-oxoglutarate aldolase: kdgA (CD196_3441).
- D-Ribose 5-phosphate <=> 5-Phospho-alpha-D-ribose 1-diphosphate. ATP + D-Ribose 5-phosphate <=> AMP + 5-Phospho-alpha-D-ribose 1-diphosphate (R01049, EC 2.7.6.1). Catalysed by ribose-phosphate pyrophosphokinase: prs (CD196_3305).
- 2-Dehydro-3-deoxy-D-gluconate => 2-Dehydro-3-deoxy-6-phospho-D-gluconate. ATP + 2-Dehydro-3-deoxy-D-gluconate <=> ADP + 2-Dehydro-3-deoxy-6-phospho-D-gluconate (R01541, EC 2.7.1.45). Catalysed by 2-dehydro-3-deoxygluconokinase: CD196_3453.
- D-Glyceraldehyde 3-phosphate => 3-Phospho-D-glycerate. D-Glyceraldehyde 3-phosphate + NADP+ + H2O <=> 3-Phospho-D-glycerate + NADPH + H+ (R01058, EC 1.2.1.9). Catalysed by glyceraldehyde-3-phosphate dehydrogenase (NADP+): gapN (CD196_0524).
- D-Fructose 6-phosphate <=> D-Fructose 1,6-bisphosphate. Diphosphate + D-Fructose 6-phosphate <=> Orthophosphate + D-Fructose 1,6-bisphosphate (R00764, EC 2.7.1.90). Catalysed by ATP-dependent phosphofructokinase / diphosphate-dependent phosphofructokinase: CD196_2901.
- D-Fructose 1,6-bisphosphate => D-Fructose 6-phosphate. D-Fructose 1,6-bisphosphate + H2O <=> D-Fructose 6-phosphate + Orthophosphate (R00762, EC 3.1.3.11). Catalysed by fructose-1,6-bisphosphatase III: fbp (CD196_1051).
- alpha-D-Glucose 6-phosphate <=> beta-D-Fructose 6-phosphate (R02740, EC 5.3.1.9). Catalysed by glucose-6-phosphate isomerase: pgi.
- D-Ribose <=> D-Ribose 5-phosphate. ATP + D-Ribose <=> ADP + D-Ribose 5-phosphate (R01051, EC 2.7.1.15). Catalysed by ribokinase: rbsK (CD196_0315).
- alpha-D-Ribose 1-phosphate <=> D-Ribose 5-phosphate (R01057, EC 5.4.2.2, 5.4.2.7). Catalysed by phosphoglucomutase: pgm2 (CD196_2621), pgm1 (CD196_1499); phosphopentomutase: deoB (CD196_1083).
- 2-Deoxy-D-ribose 1-phosphate <=> 2-Deoxy-D-ribose 5-phosphate (R02749, EC 5.4.2.7). Catalysed by phosphopentomutase: deoB.
- 2-Deoxy-D-ribose 5-phosphate <=> D-Glyceraldehyde 3-phosphate. 2-Deoxy-D-ribose 5-phosphate <=> D-Glyceraldehyde 3-phosphate + Acetaldehyde (R01066, EC 4.1.2.4). Catalysed by deoxyribose-phosphate aldolase: deoC (CD196_1373).
- Deoxyribose <=> 2-Deoxy-D-ribose 5-phosphate. 2-Deoxy-D-ribose 5-phosphate + ADP <=> Deoxyribose + ATP (R02750, EC 2.7.1.15). Catalysed by ribokinase: rbsK.
- 2-Amino-2-deoxy-D-gluconate => D-Glucosaminate-6-phosphate. 2-Amino-2-deoxy-D-gluconate + Protein N(pi)-phospho-L-histidine <=> D-Glucosaminate-6-phosphate + Protein histidine (R10407, EC 2.7.1.203). Catalysed by D-glucosaminate PTS system EIIA component: CD196_0302; D-glucosaminate PTS system EIIB component: CD196_0303, CD196_0449; D-glucosaminate PTS system EIIC component: CD196_0304, CD196_0450; D-glucosaminate PTS system EIID component: CD196_0305.

The pathway described above: Pentose phosphate pathway - Clostridioides difficile CD196
KEGG pathway cdc00030
Class: Metabolism > Carbohydrate metabolism

The pentose phosphate pathway is a process of glucose turnover that produces NADPH as reducing equivalents and pentoses as essential parts of nucleotides. There are two different phases in the pathway. One is irreversible oxidative phase in which glucose-6P is converted to ribulose-5P by oxidative decarboxylation, and NADPH is generated. The other is reversible non-oxidative phase in which phosphorylated sugars are interconverted to generate xylulose-5P, ribulose-5P, and ribose-5P. Phosphoribosyl pyrophosphate (PRPP) formed from ribose-5P is an activated compound used in the biosynthesis of histidine and purine/pyrimidine nucleotides. This pathway map also shows the Entner-Doudoroff pathway where 6-P-gluconate is dehydrated and then cleaved into pyruvate and glyceraldehyde-3P.

## Modules complete in this genome
- PRPP biosynthesis, ribose-5P => PRPP (M00005)
- Pentose phosphate pathway, non-oxidative phase, fructose-6P => ribose-5P (M00007)
